2702.522 (emmamglass/bacterialvaginosis_interactions): Terpenoid backbone biosynthesis
Organism: Gardnerella vaginalis
9 reactions and 7 genes.
The model file names no subsystems; reactions are grouped by the subsystem or pathway that their identifiers have in BiGG, VMH, KEGG or MetaCyc, so a group may be only a fragment of its pathway.
The model names genes by KEGG entries, such as tfr:BR63_04245. These are probably homologs, not this organism's own genes.

1. (E)-4-hydroxy-3-methylbut-2-en-1-yl diphosphate reductase, EC 1.17.1.2
   1-Hydroxy-2-methyl-2-butenyl 4-diphosphate + NADH + H+ => DMAPP + H2O + NAD  (cytosol)
   Genes: tfr:BR63_04245

2. (2E,6E)-farnesyl diphosphate synthetase, EC 2.5.1.1
   Isopentenyldiphosphate + DMAPP => PPi + H+ + Geranyldiphosphate  (cytosol)
   Genes: gvg:HMPREF0421_20604

3. (2E,6E)-farnesyl diphosphate synthase, EC 2.5.1.10
   Geranyldiphosphate + Isopentenyldiphosphate => Farnesyldiphosphate + PPi + H+  (cytosol)
   Genes: gvg:HMPREF0421_20604

4. Trans,Trans-Farnesyl-Diphosphate:Isopentenyl-Diphosphate Farnesyltranstransferase, EC 2.5.1.29
   Isopentenyldiphosphate + Farnesyldiphosphate => Geranylgeranyl diphosphate + PPi + H+  (cytosol)
   Genes: gvg:HMPREF0421_20604

5. Isopentenylpyrophosphate Isomerase, EC 5.3.3.2
   Isopentenyldiphosphate <=> DMAPP  (cytosol)
   Genes: piv:NCTC13079_01562 or gvg:HMPREF0421_21151

6. (E)-4-hydroxy-3-methylbut-2-en-1-yl diphosphate reductase, EC 1.17.1.2
   NADPH + H+ + 1-Hydroxy-2-methyl-2-butenyl 4-diphosphate => NADP + H2O + Isopentenyldiphosphate  (cytosol)
   Genes: tfr:BR63_04245

7. Di-Trans,Poly-Cis-Decaprenyl-Diphosphate:Isopentenyl-Diphosphate, EC 2.5.1.31
   7 Isopentenyldiphosphate + trans,trans,cis-Geranylgeranyl diphosphate => Bactoprenyl diphosphate + 7 PPi + 7 H+  (cytosol)
   Genes: gvg:HMPREF0421_20508

8. Atp:(R)-5-Diphosphomevalonate Carboxy-Lyase (Adding Atp; Isopentenyl-Diphosphate-Forming), EC 4.1.1.33
   5-diphosphomevalonate + ATP => Isopentenyldiphosphate + ADP + Phosphate + CO2  (cytosol)
   Genes: gvh:HMPREF9231_0384

9. Hydroxymethylglutaryl-Coa Reductase, EC 1.1.1.88
   Mevalonic acid + 2 NAD + CoA <=> 2 NADH + 2 H+ + HMG-CoA  (cytosol)
   Genes: gvg:HMPREF0421_21108

Genes: gvg:HMPREF0421_20508, tfr:BR63_04245, gvg:HMPREF0421_20604, gvh:HMPREF9231_0384, gvg:HMPREF0421_21108, piv:NCTC13079_01562, gvg:HMPREF0421_21151